One subsystem of Roseobacter-litoralis-strain-B14-M9 (27410/27410-2020-group-project-group11_-roseobacter), a genome-scale metabolic model of Roseobacter litoralis: 7 reactions and 1 gene.
The model file names no subsystems; reactions are grouped by the subsystem or pathway that their identifiers have in BiGG, VMH, KEGG or MetaCyc, so a group may be only a fragment of its pathway.

1. FMN dependent monooxygenase  ethanesulfonate
   O2 + Ethanesulfonate + Flavin mononucleotide reduced -> Acetaldehyde + FMN + H+ + H2O + Sulfite  (cytosol)
   Genes: WP_187429854.1

2. FmnRD dependent monooxygenase  methanesulfonate
   Methanesulfonate + O2 + Flavin mononucleotide reduced -> Formaldehyde + FMN + H+ + H2O + Sulfite  (cytosol)
   Genes: WP_187429854.1

3. FMN dependent monooxygenase  butanesulfonate
   O2 + Butanesulfonate + Flavin mononucleotide reduced -> Butanal + FMN + H+ + H2O + Sulfite  (cytosol)
   Genes: WP_187429854.1

4. FMN dependent monooxygenase  hexanesulfonate
   O2 + Flavin mononucleotide reduced + Hexanesulfonate -> FMN + H+ + H2O + Sulfite + Hexanal  (cytosol)
   Genes: WP_187429854.1

5. FMN dependent monooxygenase  taurine
   O2 + Taurine + Flavin mononucleotide reduced -> FMN + H+ + H2O + Sulfite + Aminoacetaldehyde  (cytosol)
   Genes: WP_187429854.1

6. FMN dependent monooxygenase  sulfoacetate
   O2 + Flavin mononucleotide reduced + Sulfoacetate -> FMN + Glyoxylate + H+ + H2O + Sulfite  (cytosol)
   Genes: WP_187429854.1

7. FMN dependent monooxygenase  isethionate
   O2 + Flavin mononucleotide reduced + Isethionate -> FMN + Glycolaldehyde + H+ + H2O + Sulfite  (cytosol)
   Genes: WP_187429854.1

Subsystem: Phosphate and sulfur